KBase model GCF_000186245.1: Reactions with no subsystem (part 2 of 2)
Organism: Nitratifractor salsuginis DSM 16511
219 reactions and 159 genes.

107. 10-methyl-3-oxo-dodecanoyl-ACP:NADP+ oxidoreductase, EC 1.1.1.0
   NADPH + H+ + 10-methyl-3-oxo-dodecanoyl-ACP <-> NADP + 10-methyl-3-hydroxy-dodecanoyl-ACP  (cytosol)
   Genes: NITSA_RS04675 and NITSA_RS02500

108. 10-methyl-3-hydroxy-dodecanoyl-ACP hydro-lyase, EC 4.2.1.0
   10-methyl-3-hydroxy-dodecanoyl-ACP -> H2O + 10-methyl-trans-dodec-2-enoyl-ACP  (cytosol)

109. 10-methyl-trans-dodec-2-enoyl-ACP:NAD+ oxidoreductase (A-specific), EC 1.3.1.0
   NADH + H+ + 10-methyl-trans-dodec-2-enoyl-ACP -> NAD + 10-methyl-dodecanoyl-ACP  (cytosol)
   Genes: NITSA_RS05765

110. 10-methyl-dodecanoyl-ACP:malonyl-[acyl-carrier-protein] C-acyltransferase (decarboxylating), EC 2.3.1.0
   Malonyl-acyl-carrierprotein- + 10-methyl-dodecanoyl-ACP -> CO2 + ACP + 12-methyl-3-oxo-tetra-decanoyl-ACP  (cytosol)
   Genes: NITSA_RS01560 and NITSA_RS02675

111. 12-methyl-3-oxo-tetra-decanoyl-ACP:NADP+ oxidoreductase, EC 1.1.1.0
   NADPH + H+ + 12-methyl-3-oxo-tetra-decanoyl-ACP <-> NADP + 12-methyl-3-hydroxy-tetra-decanoyl-ACP  (cytosol)
   Genes: NITSA_RS04675 and NITSA_RS02500

112. 12-methyl-3-hydroxy-tetra-decanoyl-ACP hydro-lyase, EC 4.2.1.0
   12-methyl-3-hydroxy-tetra-decanoyl-ACP -> H2O + 12-methyl-trans-tetra-dec-2-enoyl-ACP  (cytosol)

113. 12-methyl-trans-tetra-dec-2-enoyl-ACP:NAD+ oxidoreductase (A-specific), EC 1.3.1.0
   NADH + H+ + 12-methyl-trans-tetra-dec-2-enoyl-ACP -> NAD + 12-methyl-tetra-decanoyl-ACP  (cytosol)
   Genes: NITSA_RS05765

114. 12-methyl-tetra-decanoyl-ACP:malonyl-[acyl-carrier-protein] C-acyltransferase (decarboxylating), EC 2.3.1.0
   Malonyl-acyl-carrierprotein- + 12-methyl-tetra-decanoyl-ACP -> CO2 + ACP + 14-methyl-3-oxo-hexa-decanoyl-ACP  (cytosol)
   Genes: NITSA_RS01560 and NITSA_RS02675

115. 14-methyl-3-oxo-hexa-decanoyl-ACP:NADP+ oxidoreductase, EC 1.1.1.0
   NADPH + H+ + 14-methyl-3-oxo-hexa-decanoyl-ACP <-> NADP + 14-methyl-3-hydroxy-hexa-decanoyl-ACP  (cytosol)
   Genes: NITSA_RS04675 and NITSA_RS02500

116. 14-methyl-3-hydroxy-hexa-decanoyl-ACP hydro-lyase, EC 4.2.1.0
   14-methyl-3-hydroxy-hexa-decanoyl-ACP -> H2O + 14-methyl-trans-hexa-dec-2-enoyl-ACP  (cytosol)

117. 14-methyl-trans-hexa-dec-2-enoyl-ACP:NAD+ oxidoreductase (A-specific), EC 1.3.1.0
   NADH + H+ + 14-methyl-trans-hexa-dec-2-enoyl-ACP -> NAD + 14-methyl-hexa-decanoyl-ACP  (cytosol)
   Genes: NITSA_RS05765

118. isohexadecanoyl-lipoteichoic acid synthesis (n=24), linked, unsubstituted, EC 2.7.8.12
   24 CDPglycerol + Diglucosyl-1,2 diisohexadecanoylglycerol <-> 24 CMP + 24 H+ + Isohexadecanoyllipoteichoic acid (n=24), linked, unsubstituted  (cytosol)
   Genes: NITSA_RS07175

119. isohexadecanoyl-lipoteichoic acid synthesis (n=24), linked, N-acetylglucosamine substituted, EC 2.7.8.-
   24 UDP-N-acetylglucosamine + Isohexadecanoyllipoteichoic acid (n=24), linked, unsubstituted <-> 24 UDP + Isohexadecanoyllipoteichoic acid (n=24), linked, N-acetyl-D-glucosamine  (cytosol)
   Genes: NITSA_RS08790

120. citrate hydroxymutase, EC 4.2.1.3
   Citrate <-> Isocitrate  (cytosol)
   Genes: NITSA_RS04000

121. DNA replication
   -> DNA replication  (cytosol)
   Genes: NITSA_RS01815 and NITSA_RS06050 and NITSA_RS01360 and NITSA_RS00005 and NITSA_RS05155 and NITSA_RS10455 and NITSA_RS03280 and NITSA_RS09985 and NITSA_RS10220 and NITSA_RS00010 and NITSA_RS00765 and NITSA_RS09455 and NITSA_RS09165

122. rxn12008, EC 2.5.1.-
   Isopentenyldiphosphate + all-trans-Heptaprenyl diphosphate -> PPi + H+ + Farnesylfarnesylgeraniol  (cytosol)
   Genes: NITSA_RS09820

123. aminopeptidase, EC 3.4.13.18
   H2O + gly-asp-L <-> Glycine + L-Aspartate  (cytosol)
   Genes: NITSA_RS00625 or NITSA_RS03095 or NITSA_RS06830 or NITSA_RS02075

124. Gly-Phe aminopeptidase, EC 3.4.11.2
   H2O + Gly-Phe <-> Glycine + L-Phenylalanine  (cytosol)
   Genes: NITSA_RS00625 or NITSA_RS03095 or NITSA_RS06830 or NITSA_RS02075

125. aminopeptidase, EC 3.4.13.18
   H2O + L-alanylglycine <-> Glycine + L-Alanine  (cytosol)
   Genes: NITSA_RS00625 or NITSA_RS03095 or NITSA_RS06830 or NITSA_RS02075

126. Gly-Try aminopeptidase, EC 3.4.11.2
   H2O + Gly-Tyr <-> Glycine + L-Tyrosine  (cytosol)
   Genes: NITSA_RS00625 or NITSA_RS03095 or NITSA_RS06830 or NITSA_RS02075

127. aminopeptidase, EC 3.4.13.18
   H2O + Gly-Gln <-> Glycine + L-Glutamine  (cytosol)
   Genes: NITSA_RS00625 or NITSA_RS03095 or NITSA_RS06830 or NITSA_RS02075

128. Gly-Cys aminopeptidase, EC 3.4.11.2
   H2O + Gly-Cys <-> Glycine + L-Cysteine  (cytosol)
   Genes: NITSA_RS00625 or NITSA_RS03095 or NITSA_RS06830 or NITSA_RS02075

129. methionyl aminopeptidase
   H2O + gly-glu-L <-> L-Glutamate + Glycine  (cytosol)
   Genes: NITSA_RS00625 or NITSA_RS03095 or NITSA_RS06830 or NITSA_RS02075

130. 10-Formyltetrahydrofolate:L-glutamate ligase (ADP-forming), EC 6.3.2.12, 6.3.2.17
   ATP + L-Glutamate + 10-Formyltetrahydrofolate -> ADP + Phosphate + H+ + 10-Formyl-THF-L-glutamate  (cytosol)
   Genes: NITSA_RS01385

131. methionyl aminopeptidase
   H2O + ala-L-glu-L <-> L-Glutamate + L-Alanine  (cytosol)
   Genes: NITSA_RS00625 or NITSA_RS03095 or NITSA_RS06830 or NITSA_RS02075

132. 4-Hydroxy-L-glutamate:2-oxoglutarate aminotransferase, EC 2.6.1.23
   2-Oxoglutarate + 4-Hydroxy-L-glutamate <-> L-Glutamate + 4-Hydroxy-2-oxoglutarate  (cytosol)
   Genes: NITSA_RS07550 and NITSA_RS09335

133. gamma-glutamyltranspeptidase family protein, EC 2.3.2.2
   L-Glutamate + H+ + L-3-Cyanoalanine -> H2O + CO2 + gamma-Glutamyl-3-aminopropiononitrile  (cytosol)
   Genes: NITSA_RS03485

134. methionyl aminopeptidase
   H2O + ala-L-Thr-L <-> L-Alanine + L-Threonine  (cytosol)
   Genes: NITSA_RS00625 or NITSA_RS03095 or NITSA_RS06830 or NITSA_RS02075

135. aminopeptidase, EC 3.4.13.18
   H2O + Ala-Gln <-> L-Alanine + L-Glutamine  (cytosol)
   Genes: NITSA_RS00625 or NITSA_RS03095 or NITSA_RS06830 or NITSA_RS02075

136. aminopeptidase, EC 3.4.13.18
   H2O + ala-L-asp-L <-> L-Alanine + L-Aspartate  (cytosol)
   Genes: NITSA_RS00625 or NITSA_RS03095 or NITSA_RS06830 or NITSA_RS02075

137. aminopeptidase, EC 3.4.13.18
   H2O + Ala-His <-> L-Alanine + L-Histidine  (cytosol)
   Genes: NITSA_RS00625 or NITSA_RS03095 or NITSA_RS06830 or NITSA_RS02075

138. methionyl aminopeptidase
   H2O + H+ + met-L-ala-L <-> L-Alanine + L-Methionine  (cytosol)
   Genes: NITSA_RS00625 or NITSA_RS03095 or NITSA_RS06830 or NITSA_RS02075

139. aminopeptidase, EC 3.4.13.18
   H2O + Gly-Met <-> Glycine + L-Methionine  (cytosol)
   Genes: NITSA_RS00625 or NITSA_RS03095 or NITSA_RS06830 or NITSA_RS02075

140. Gly-Leu aminopeptidase, EC 3.4.11.2
   H2O + Gly-Leu <-> Glycine + L-Leucine  (cytosol)
   Genes: NITSA_RS00625 or NITSA_RS03095 or NITSA_RS06830 or NITSA_RS02075

141. methionyl aminopeptidase
   H2O + gly-asn-L <-> Glycine + L-Asparagine  (cytosol)
   Genes: NITSA_RS00625 or NITSA_RS03095 or NITSA_RS06830 or NITSA_RS02075

142. Threonine dehydrogenase
   NADH + Acetate + Glycine + 2 H+ -> H2O + NAD + L-Threonine  (cytosol)

143. Methyltransferase, EC 2.1.1.-
   S-Adenosyl-homocysteine + H+ + 5-Methyltetrahydropteroyltri-L-glutamate <-> S-Adenosyl-L-methionine + Tetrahydropteroyltri-L-glutamate  (cytosol)
   Genes: NITSA_RS05615

144. Spermidine synthase
   S-Adenosyl-L-methionine + Putrescine -> CO2 + 5-Methylthioadenosine + Spermidine  (cytosol)

145. S-Adenosyl-L-methionine hydrolase, EC 3.3.1.2
   H+ + 5-Methylthioadenosine + L-Homoserine -> H2O + S-Adenosyl-L-methionine  (cytosol)

146. NAD kinase (dTTP), EC 2.7.1.23
   NAD + TTP <-> NADP + H+ + dTDP  (cytosol)
   Genes: NITSA_RS05780

147. methionyl aminopeptidase
   H2O + gly-pro-L -> Glycine + L-Proline  (cytosol)
   Genes: NITSA_RS00625 or NITSA_RS03095 or NITSA_RS06830 or NITSA_RS02075

148. FACOAL150(anteiso), EC 6.2.1.3
   ATP + CoA + fa4 -> PPi + AMP + fa4coa  (cytosol)
   Genes: NITSA_RS10155 and NITSA_RS03955

149. pyruvate ferredoxin oxidoreductase, EC 1.2.7.1
   CO2 + Acetyl-CoA + H+ + Reducedferredoxin <-> CoA + Pyruvate + Oxidizedferredoxin  (cytosol)
   Genes: NITSA_RS08865 or NITSA_RS08850 or NITSA_RS08855 or NITSA_RS08860

150. 2-Acetolactate pyruvate-lyase (carboxylating), EC 2.2.1.6
   TPP + ALCTT <-> Pyruvate + 2-Hydroxyethyl-ThPP  (cytosol)
   Genes: NITSA_RS02440 and NITSA_RS02435

151. (S)-2-Aceto-2-hydroxybutanoate pyruvate-lyase (carboxylating), EC 2.2.1.6
   2-Oxobutyrate + 2-Hydroxyethyl-ThPP <-> TPP + 2-Aceto-2-hydroxybutanoate  (cytosol)
   Genes: NITSA_RS02440 and NITSA_RS02435

152. NCAIR synthetase and NCAIR mutase
   ATP + H2CO3 + AIR -> ADP + Phosphate + H+ + 5'-Phosphoribosyl-4-carboxy-5-aminoimidazole  (cytosol)
   Genes: NITSA_RS03530

153. 14-methyl-trans-pentadec-2-enoyl-ACP:NAD+ oxidoreductase (A-specific), EC 1.3.1.0
   NADH + H+ + 14-methyl-trans-pentadec-2-enoyl-ACP -> NAD + 14-methyl-pentadecanoyl-ACP  (cytosol)
   Genes: NITSA_RS05765

154. 4-amino-5-hydroxymethyl-2-methylpyrimidine synthetase
   H2O + AIR <-> 0.5 O2 + Phosphate + H+ + Glycolaldehyde + Toxopyrimidine  (cytosol)
   Genes: NITSA_RS08415

155. isoheptadecanoyl-lipoteichoic acid synthesis (n=24), linked, unsubstituted, EC 2.7.8.12
   24 CDPglycerol + Diglucosyl-1,2 diisoheptadecanoylglycerol <-> 24 CMP + 24 H+ + Isoheptadecanoyllipoteichoic acid (n=24), linked, unsubstituted  (cytosol)
   Genes: NITSA_RS07175

156. isoheptadecanoyl-lipoteichoic acid synthesis (n=24), linked, N-acetylglucosamine substituted, EC 2.7.8.-
   24 UDP-N-acetylglucosamine + Isoheptadecanoyllipoteichoic acid (n=24), linked, unsubstituted <-> 24 UDP + Isoheptadecanoyllipoteichoic acid (n=24), linked, N-acetyl-D-glucosamine  (cytosol)
   Genes: NITSA_RS08790

157. Acetyl-CoA:carbon-dioxide ligase (ADP-forming), EC 6.4.1.2
   Acetyl-CoA + Carboxybiotin-carboxyl-carrier protein -> Malonyl-CoA + Holo-[carboxylase]  (cytosol)
   Genes: NITSA_RS05235 and NITSA_RS02680

158. 10-methyl-trans-undec-2-enoyl-ACP:NAD+ oxidoreductase (A-specific), EC 1.3.1.0
   NADH + H+ + 10-methyl-trans-undec-2-enoyl-ACP -> NAD + 10-methyl-undecanoyl-ACP  (cytosol)
   Genes: NITSA_RS05765

159. 10-methyl-undecanoyl-ACP:malonyl-[acyl-carrier-protein] C-acyltransferase (decarboxylating), EC 2.3.1.0
   Malonyl-acyl-carrierprotein- + 10-methyl-undecanoyl-ACP -> CO2 + ACP + 12-methyl-3-oxo-tridecanoyl-ACP  (cytosol)
   Genes: NITSA_RS01560 and NITSA_RS02675

160. 12-methyl-3-oxo-tridecanoyl-ACP:NADP+ oxidoreductase, EC 1.1.1.0
   NADPH + H+ + 12-methyl-3-oxo-tridecanoyl-ACP <-> NADP + 12-methyl-3-hydroxy-tridecanoyl-ACP  (cytosol)
   Genes: NITSA_RS04675 and NITSA_RS02500

161. 6-methyl-trans-hept-2-enoyl-ACP:NAD+ oxidoreductase (A-specific), EC 1.3.1.0
   NADH + H+ + 6-methyl-trans-hept-2-enoyl-ACP -> NAD + 6-methyl-heptanoyl-ACP  (cytosol)
   Genes: NITSA_RS05765

162. 6-methyl-heptanoyl-ACP:malonyl-[acyl-carrier-protein] C-acyltransferase (decarboxylating), EC 2.3.1.0
   Malonyl-acyl-carrierprotein- + 6-methyl-heptanoyl-ACP -> CO2 + ACP + 8-methyl-3-oxo-nonanoyl-ACP  (cytosol)
   Genes: NITSA_RS01560 and NITSA_RS02675

163. 8-methyl-3-oxo-nonanoyl-ACP:NADP+ oxidoreductase, EC 1.1.1.0
   NADPH + H+ + 8-methyl-3-oxo-nonanoyl-ACP <-> NADP + 8-methyl-3-hydroxy-nonanoyl-ACP  (cytosol)
   Genes: NITSA_RS02500 and NITSA_RS04675

164. stearoyl-lipoteichoic acid synthesis (n=24), linked, unsubstituted, EC 2.7.8.12
   24 CDPglycerol + Diglucosyl-1,2 distearoylglycerol <-> 24 CMP + 24 H+ + Stearoyllipoteichoic acid (n=24), linked, unsubstituted  (cytosol)
   Genes: NITSA_RS07175

165. stearoyl-lipoteichoic acid synthesis (n=24), linked, N-acetylglucosamine substituted, EC 2.7.8.-
   24 UDP-N-acetylglucosamine + Stearoyllipoteichoic acid (n=24), linked, unsubstituted <-> 24 UDP + Stearoyllipoteichoic acid (n=24), linked, N-acetyl-D-glucosamine  (cytosol)
   Genes: NITSA_RS08790

166. guanylate kinase (GMP:dATP)
   H+ + dATP + GMP <-> GDP + dADP  (cytosol)
   Genes: NITSA_RS00935

167. RNA transcription
   -> RNA transcription  (cytosol)
   Genes: NITSA_RS06810 and NITSA_RS01000 and NITSA_RS07245 and NITSA_RS09870 and NITSA_RS03130 and NITSA_RS06995 and NITSA_RS00655 and NITSA_RS09875 and NITSA_RS10440 and NITSA_RS03005 and NITSA_RS10460

168. Ferrocytochrome-c:oxygen oxidoreductase, EC 1.7.2.1, 1.9.3.1
   O2 + 4 H+ + 4 Cytochrome c2+ <-> 2 H2O + 4 Cytochrome c3+  (cytosol)
   Genes: NITSA_RS09735 or NITSA_RS09740 or NITSA_RS09745 or NITSA_RS09750

169. aldehyde dehydrogenase (aminoacetaldehyde, NAD)
   H2O + NAD + Aminoacetaldehyde -> NADH + Glycine + 2 H+  (cytosol)
   Genes: NITSA_RS08060

170. aminopeptidase, EC 3.4.13.18
   H2O + Ala-Leu -> L-Alanine + L-Leucine  (cytosol)
   Genes: NITSA_RS00625 or NITSA_RS03095 or NITSA_RS06830 or NITSA_RS02075

171. isotetradecanoyl-lipoteichoic acid synthesis (n=24), linked, unsubstituted, EC 2.7.8.12
   24 CDPglycerol + Diglucosyl-1,2 diisotetradecanoylglycerol <-> 24 CMP + 24 H+ + Isotetradecanoyllipoteichoic acid (n=24), linked, unsubstituted  (cytosol)
   Genes: NITSA_RS07175

172. isotetradecanoyl-lipoteichoic acid synthesis (n=24), linked, N-acetylglucosamine substituted, EC 2.7.8.-
   24 UDP-N-acetylglucosamine + Isotetradecanoyllipoteichoic acid (n=24), linked, unsubstituted <-> 24 UDP + Isotetradecanoyllipoteichoic acid (n=24), linked, N-acetyl-D-glucosamine  (cytosol)
   Genes: NITSA_RS08790

173. FACOAL170(anteiso), EC 6.2.1.3
   ATP + CoA + fa12 -> PPi + AMP + fa12coa  (cytosol)
   Genes: NITSA_RS10155 and NITSA_RS03955

174. Protein biosynthesis
   -> Protein biosynthesis  (cytosol)
   Genes: NITSA_RS00565 and NITSA_RS01260 and NITSA_RS09865 and NITSA_RS00535 and NITSA_RS09880 and NITSA_RS00635 and NITSA_RS01375 and NITSA_RS03540 and NITSA_RS10360 and NITSA_RS00640 and NITSA_RS00230 and NITSA_RS01680 and NITSA_RS07965 and NITSA_RS09885 and NITSA_RS03205 and NITSA_RS03610 and NITSA_RS02215 and NITSA_RS05720 and NITSA_RS00520 and NITSA_RS00645 and NITSA_RS02400 and NITSA_RS06315 and NITSA_RS06990 and NITSA_RS00540 and NITSA_RS10670 and NITSA_RS09450 and NITSA_RS03290 and NITSA_RS08345 and NITSA_RS08020 and NITSA_RS07010 and NITSA_RS01675 and NITSA_RS02220 and NITSA_RS00555 and NITSA_RS09460 and NITSA_RS06620 and NITSA_RS00605 and NITSA_RS06790 and NITSA_RS08365 and NITSA_RS00590 and NITSA_RS00570 and NITSA_RS00775 and NITSA_RS07850 and NITSA_RS09705 and NITSA_RS00945 and NITSA_RS09355 and NITSA_RS00225 and NITSA_RS00660 and NITSA_RS00525 and NITSA_RS09890 and NITSA_RS04830 and NITSA_RS03590 and NITSA_RS07625 and NITSA_RS01920 and NITSA_RS00560 and NITSA_RS00595 and NITSA_RS00615 and NITSA_RS09700 and NITSA_RS00580 and NITSA_RS00575 and NITSA_RS00600 and NITSA_RS00650 and NITSA_RS00610 and NITSA_RS00545 and NITSA_RS00530 and NITSA_RS10010 and NITSA_RS04605 and NITSA_RS00585 and NITSA_RS04390 and NITSA_RS10540 and NITSA_RS09860 and NITSA_RS02235 and NITSA_RS01550

175. 2-Acetolactate methylmutase, EC 5.4.99.3
   ALCTT <-> 2-Oxo-3-hydroxyisovalerate  (cytosol)
   Genes: NITSA_RS01940

176. 3-Oxooctodecanoyl-ACP:malonyl-[acyl-carrier-protein] C-acyltransferase (decarboxylating), EC 2.3.1.0
   hexadecanoyl-acp + Malonyl-acyl-carrierprotein- -> CO2 + ACP + 3-Oxooctodecanoyl-ACP  (cytosol)
   Genes: NITSA_RS01560 and NITSA_RS02675

177. 3-Hydroxyoctodecanoyl-ACP:NADP+ oxidoreductase, EC 1.1.1.0
   NADPH + H+ + 3-Oxooctodecanoyl-ACP <-> NADP + 3-Hydroxyoctodecanoyl-ACP  (cytosol)
   Genes: NITSA_RS04675 and NITSA_RS02500

178. rxn04132
   H2O + 5-Hydroxyisourate -> CO2 + H+ + (R)-Allantoin  (cytosol)

179. anteisopentadecanoyl-lipoteichoic acid synthesis (n=24), linked, unsubstituted, EC 2.7.8.12
   24 CDPglycerol + Diglucosyl-1,2 dianteisopentadecanoylglycerol <-> 24 CMP + 24 H+ + Anteisopentadecanoyllipoteichoic acid (n=24), linked, unsubstituted  (cytosol)
   Genes: NITSA_RS07175

180. anteisopentadecanoyl-lipoteichoic acid synthesis (n=24), linked, N-acetylglucosamine substituted, EC 2.7.8.-
   24 UDP-N-acetylglucosamine + Anteisopentadecanoyllipoteichoic acid (n=24), linked, unsubstituted <-> 24 UDP + Anteisopentadecanoyllipoteichoic acid (n=24), linked, N-acetyl-D-glucosamine  (cytosol)
   Genes: NITSA_RS08790

181. anteisoheptadecanoyl-lipoteichoic acid synthesis (n=24), linked, unsubstituted, EC 2.7.8.12
   24 CDPglycerol + Diglucosyl-1,2 dianteisoheptadecanoylglycerol <-> 24 CMP + 24 H+ + Anteisoheptadecanoyllipoteichoic acid (n=24), linked, unsubstituted  (cytosol)
   Genes: NITSA_RS07175

182. anteisoheptadecanoyl-lipoteichoic acid synthesis (n=24), linked, N-acetylglucosamine substituted, EC 2.7.8.-
   24 UDP-N-acetylglucosamine + Anteisoheptadecanoyllipoteichoic acid (n=24), linked, unsubstituted <-> 24 UDP + Anteisoheptadecanoyllipoteichoic acid (n=24), linked, N-acetyl-D-glucosamine  (cytosol)
   Genes: NITSA_RS08790

183. FACOAL140(ISO), EC 6.2.1.3
   ATP + CoA + fa1 -> PPi + AMP + fa1coa  (cytosol)
   Genes: NITSA_RS10155 and NITSA_RS03955

184. 4-methyl-trans-pent-2-enoyl-ACP:NAD+ oxidoreductase (A-specific), EC 1.3.1.0
   NADH + H+ + 4-methyl-trans-pent-2-enoyl-ACP -> NAD + 4-methyl-pentanoyl-ACP  (cytosol)
   Genes: NITSA_RS05765

185. 4-methyl-pentanoyl-ACP:malonyl-[acyl-carrier-protein] C-acyltransferase (decarboxylating), EC 2.3.1.0
   Malonyl-acyl-carrierprotein- + 4-methyl-pentanoyl-ACP -> CO2 + ACP + 6-methyl-3-oxo-heptanoyl-ACP  (cytosol)
   Genes: NITSA_RS01560 and NITSA_RS02675

186. 6-methyl-3-oxo-heptanoyl-ACP:NADP+ oxidoreductase, EC 1.1.1.0
   NADPH + H+ + 6-methyl-3-oxo-heptanoyl-ACP <-> NADP + 6-methyl-3-hydroxy-heptanoyl-ACP  (cytosol)
   Genes: NITSA_RS02500 and NITSA_RS04675

187. 12-methyl-trans-tridec-2-enoyl-ACP:NAD+ oxidoreductase (A-specific), EC 1.3.1.0
   NADH + H+ + 12-methyl-trans-tridec-2-enoyl-ACP -> NAD + 12-methyl-tridecanoyl-ACP  (cytosol)
   Genes: NITSA_RS05765

188. 12-methyl-tridecanoyl-ACP:malonyl-[acyl-carrier-protein] C-acyltransferase (decarboxylating), EC 2.3.1.0
   Malonyl-acyl-carrierprotein- + 12-methyl-tridecanoyl-ACP -> CO2 + ACP + 14-methyl-3-oxo-pentadecanoyl-ACP  (cytosol)
   Genes: NITSA_RS01560 and NITSA_RS02675

189. 14-methyl-3-oxo-pentadecanoyl-ACP:NADP+ oxidoreductase, EC 1.1.1.0
   NADPH + H+ + 14-methyl-3-oxo-pentadecanoyl-ACP <-> NADP + 14-methyl-3-hydroxy-pentadecanoyl-ACP  (cytosol)
   Genes: NITSA_RS02500 and NITSA_RS04675

190. glycerol-3-phosphate: acyl-coa acyltransferase (16:0), EC 2.3.1.15
   H+ + Glycerol-3-phosphate + Palmitoyl-CoA -> CoA + 1-hexadecanoyl-sn-glycerol 3-phosphate  (cytosol)
   Genes: NITSA_RS09600 and NITSA_RS01555

191. palmitoyl-1-acylglycerol-3-phosphate O-acyltransferase, EC 2.3.1.51
   Palmitoyl-CoA + 1-hexadecanoyl-sn-glycerol 3-phosphate -> CoA + 1,2-dihexadecanoyl-sn-glycerol 3-phosphate  (cytosol)
   Genes: NITSA_RS07670

192. FACOAL170(ISO), EC 6.2.1.3
   ATP + CoA + fa11 -> PPi + AMP + fa11coa  (cytosol)
   Genes: NITSA_RS10155 and NITSA_RS03955

193. isopentadecanoyl-lipoteichoic acid synthesis (n=24), linked, unsubstituted, EC 2.7.8.12
   24 CDPglycerol + Diglucosyl-1,2 diisopentadecanoylglycerol <-> 24 CMP + 24 H+ + Isopentadecanoyllipoteichoic acid (n=24), linked, unsubstituted  (cytosol)
   Genes: NITSA_RS07175

194. isopentadecanoyl-lipoteichoic acid synthesis (n=24), linked, N-acetylglucosamine substituted, EC 2.7.8.-
   24 UDP-N-acetylglucosamine + Isopentadecanoyllipoteichoic acid (n=24), linked, unsubstituted <-> 24 UDP + Isopentadecanoyllipoteichoic acid (n=24), linked, N-acetyl-D-glucosamine  (cytosol)
   Genes: NITSA_RS08790

195. D-glucose-6-phosphate aldose-ketose-isomerase, EC 5.3.1.9
   D-glucose-6-phosphate <-> D-fructose-6-phosphate  (cytosol)
   Genes: NITSA_RS05125

196. FACOAL150(ISO), EC 6.2.1.3
   ATP + CoA + fa3 -> PPi + AMP + fa3coa  (cytosol)
   Genes: NITSA_RS10155 and NITSA_RS03955

197. Dihydrolipoamide:NAD+ oxidoreductase, EC 1.8.1.4
   NAD + Dihydrolipoamide <-> NADH + H+ + Lipoamide  (cytosol)
   Genes: NITSA_RS05090 or NITSA_RS04940

198. 8-methyl-trans-non-2-enoyl-ACP:NAD+ oxidoreductase (A-specific), EC 1.3.1.0
   NADH + H+ + 8-methyl-trans-non-2-enoyl-ACP -> NAD + 8-methyl-nonanoyl-ACP  (cytosol)
   Genes: NITSA_RS05765

199. 8-methyl-nonanoyl-ACP:malonyl-[acyl-carrier-protein] C-acyltransferase (decarboxylating), EC 2.3.1.0
   Malonyl-acyl-carrierprotein- + 8-methyl-nonanoyl-ACP -> CO2 + ACP + 10-methyl-3-oxo-undecanoyl-ACP  (cytosol)
   Genes: NITSA_RS01560 and NITSA_RS02675

200. 10-methyl-3-oxo-undecanoyl-ACP:NADP+ oxidoreductase, EC 1.1.1.0
   NADPH + H+ + 10-methyl-3-oxo-undecanoyl-ACP <-> NADP + 10-methyl-3-hydroxy-undecanoyl-ACP  (cytosol)
   Genes: NITSA_RS04675 and NITSA_RS02500

201. myristoyl-lipoteichoic acid synthesis (n=24), linked, unsubstituted, EC 2.7.8.12
   24 CDPglycerol + Diglucosyl-1,2 dimyristoylglycerol <-> 24 CMP + 24 H+ + Myristoyllipoteichoic acid (n=24), linked, unsubstituted  (cytosol)
   Genes: NITSA_RS07175

202. myristoyl-lipoteichoic acid synthesis (n=24), linked, N-acetylglucosamine substituted, EC 2.7.8.-
   24 UDP-N-acetylglucosamine + Myristoyllipoteichoic acid (n=24), linked, unsubstituted <-> 24 UDP + Myristoyllipoteichoic acid (n=24), linked, N-acetyl-D-glucosamine  (cytosol)
   Genes: NITSA_RS08790

203. 1,4-alpha-glucan-branching enzyme
   Phosphate + Glycogen <-> Glucose-1-phosphate + glycogen(n-1)  (cytosol)
   Genes: NITSA_RS05130 and NITSA_RS05055

204. CDP-glycerol:poly(glycerophosphate) glycerophosphotransferase, EC 2.7.8.12
   45 CDPglycerol + N-Acetyl-beta-D-mannosaminyl-1,4-N-acetyl-D- glucosaminyldiphosphoundecaprenol <-> 45 CMP + 45 H+ + Prenol-45n teichoic acid  (cytosol)
   Genes: NITSA_RS07175

205. rxn04133
   H2O + 5-Hydroxyisourate -> CO2 + H+ + Allantoin  (cytosol)

206. Nitrogen:(NAD) oxidoreductase (N2O-forming), EC 1.7.99.6
   NADH + H+ + Nitrous oxide -> H2O + NAD + N2  (cytosol)
   Genes: NITSA_RS02530

207. palmitoyl-lipoteichoic acid synthesis (n=24), linked, unsubstituted, EC 2.7.8.12
   24 CDPglycerol + Diglucosyl-1,2 dipalmitoylglycerol <-> 24 CMP + 24 H+ + Palmitoyllipoteichoic acid (n=24), linked, unsubstituted  (cytosol)
   Genes: NITSA_RS07175

208. palmitoyl-lipoteichoic acid synthesis (n=24), linked, N-acetylglucosamine substituted, EC 2.7.8.-
   24 UDP-N-acetylglucosamine + Palmitoyllipoteichoic acid (n=24), linked, unsubstituted <-> 24 UDP + Palmitoyllipoteichoic acid (n=24), linked, N-acetyl-D-glucosamine  (cytosol)
   Genes: NITSA_RS08790

209. protein-dithiol:NADP+ oxidoreductase, EC 1.8.1.8
   NADP + Protein dithiol <-> NADPH + H+ + Protein disulfide  (cytosol)
   Genes: NITSA_RS04470

210. Cystathionine L-homocysteine-lyase (deaminating), EC 4.4.1.8
   H2O + Cystathionine -> NH3 + Pyruvate + Homocysteine  (cytosol)
   Genes: NITSA_RS10130

211. trans-Octodec-2-enoyl-ACP:NAD+ oxidoreductase (A-specific), EC 1.3.1.0
   NADH + H+ + trans-Octodec-2-enoyl-ACP -> NAD + Octodecanoyl-ACP  (cytosol)
   Genes: NITSA_RS05765

212. 2-octaprenyl-6-methoxyphenol hydroxylase
   O2 + 2-Octaprenyl-6-methoxyphenol -> H2O + 2-Octaprenyl-6-methoxy-1,4-benzoquinone  (cytosol)

213. menaquinone biosynthesis protein-related, EC 2.5.1.64, 4.1.1.71, 4.1.3.-
   2-Oxoglutarate + H+ + Isochorismate -> CO2 + Pyruvate + SHCHC  (cytosol)

214. 4-hydroxy-benzyl-alcohol dehydrogenase
   NAD + 4-Hydroxy-benzylalcohol -> NADH + H+ + p-Hydroxybenzaldehyde  (cytosol)

215. stearoyl-cardiolipin synthase
   2 Phosphatidylglycerol dioctadecanoyl -> Glycerol + Stearoylcardiolipin (B. subtilis)  (cytosol)

216. 2-octaprenylphenol hydroxylase
   O2 + 2 2-Octaprenylphenol -> 2 2-Octaprenyl-6-hydroxyphenol  (cytosol)

217. Adenosine 3',5'-bisphosphate 3'-phosphohydrolase, EC 3.1.3.7
   H2O + Adenosine 3-5-bisphosphate -> Phosphate + AMP  (cytosol)

218. peptide-methionine:thioredoxin-disulfide S-oxidoreductase, EC 1.8.4.12
   H2O + trdox + Peptide-L-methionine <-> trdrd + Peptide-L-methionine (R)-S-oxide  (cytosol)
   Genes: NITSA_RS04180

219. hydrogen peroxide reductase (thioredoxin), EC 1.11.1.-
   H2O2 + trdrd -> 2 H2O + trdox  (cytosol)
   Genes: NITSA_RS07525 and NITSA_RS07755 and NITSA_RS05285 and NITSA_RS03375 and NITSA_RS04740